One subsystem of SRR9220134.asm1 (Gibbons-Lab/2021_microbiome_course_data), a genome-scale metabolic model of an organism or community that the file does not name: 10 reactions and 1 gene.
The model file names no subsystems; reactions are grouped by the subsystem or pathway that their identifiers have in BiGG, VMH, KEGG or MetaCyc, so a group may be only a fragment of its pathway.

1. Toluene monooxygenase  pWW0, EC 1.14.13.-
   H+ + NADH + O2 + P-methyltoluene → 4-methylbenzyl alcohol + H2O + NAD+  (cytosol)
   KEGG R05288; MetaNetX MNXR103354

2. Benzyl alcohol dehydrogenase, EC 1.1.1.21, 1.1.1.90
   4-methylbenzyl alcohol + NAD+ → P-methylbenzaldehyde + H+ + NADH  (cytosol)
   KEGG R05282; MetaNetX MNXR95030

3. Benzaldehyde dehydrogenase, EC 1.2.1.28, 1.2.1.3, 1.2.1.7
   P-methylbenzaldehyde + H2O + NAD+ → 2 H+ + NADH + P-toluate  (cytosol)
   MetaNetX MNXR95031

4. Benzoate 1 2 dioxygenase, EC 1.14.12.-, 1.14.12.10
   H+ + NADH + O2 + P-toluate → Cis-1,2-Dihydroxy-4-methylcyclohexa-3,5-diene-1-carboxylate + NAD+  (cytosol)
   KEGG R05290; MetaNetX MNXR103333

5. 1 2 dihydrodihydroxybenzoate dehydrogenase, EC 1.3.1.67
   Cis-1,2-Dihydroxy-4-methylcyclohexa-3,5-diene-1-carboxylate + NAD+ → 4-Methylcatechol + CO2 + NADH  (cytosol)
   Rhea 24228, 24229; KEGG R05292; MetaNetX MNXR97355

6. Catechol 2 3 dioxygenase, EC 1.13.11.2
   4-Methylcatechol + O2 → H+ + 2-Hydroxy-5-methyl-cis,cis-muconic semialdehyde  (cytosol)
   KEGG R05295; MetaNetX MNXR95032

7. 2 hydroxymuconic semi aldehyde  p xylene, EC 3.7.1.9
   H2O + 2-Hydroxy-5-methyl-cis,cis-muconic semialdehyde → 2-Hydroxy-cis-hex-2,4-dienoate + Formate + H+  (cytosol)
   KEGG R05865; MetaNetX MNXR138520

8. 2 oxopent 4 enoate hydratase p xylene, EC 4.2.1.132, 4.2.1.80
   2-Hydroxy-cis-hex-2,4-dienoate + H2O → 4-Hydroxy-2-oxohexanoic acid  (cytosol)
   KEGG R05864; MetaNetX MNXR138673

9. 4-hydroxy-2-oxopentanoate aldolase(p-xylene), EC 4.1.2.n4, 4.1.3.39, 4.1.3.43
   4-Hydroxy-2-oxohexanoic acid → Propanal + Pyruvate  (cytosol)
   Genes: k141_229_11
   KEGG R05298; MetaNetX MNXR100680

10. Toluene monooxygenase  pWW0, EC 1.14.13, 1.14.13.
   H+ + NADH + O2 + Toluene → Benzyl alcohol + H2O + NAD+  (cytosol)
   MetaNetX MNXR105230

Subsystem: Aromatic Compounds Degradation, Toluene Pathway